Roseibacterium-elongatum (paromita98/RECONSTRUCTION-OF-GENOME-SCALE-METABOLIC-MODEL): 3,4-dichlorotoluene degradation
Organism: Roseicyclus elongatus
4 reactions.

- H+ + O2 + NADH + Trichlorobenzene A → NAD + 3,4,6-Trichloro-cis-1,2-dihydroxycyclohexa-3,5-diene in the cytosol. rxn04646 (EC 1.14.12.26), no gene assigned. KEGG R06831; MetaNetX MNXR110576.
- H+ + O2 + NADH + Chlorobenzene → NAD + 3-Chloro-cis-1,2-dihydroxycyclohexa-3,5-diene in the cytosol. rxn04671 (EC 1.14.12.26), no gene assigned. KEGG R06856; MetaNetX MNXR110595.
- H+ + O2 + NADH + 1,3-Dichlorobenzene → NAD + (1R,2S)-3,5-dichlorocyclohexa-3,5-diene-1,2-diol in the cytosol. RXN-9853 (EC 1.14.12.26), no gene assigned.
- H+ + O2 + NADH + o-Dichlorobenzene → NAD + (1R,2S)-3,4-dichlorocyclohexa-3,5-diene-1,2-diol in the cytosol. RXN-9878 (EC 1.14.12.26), no gene assigned.